Pathway: Microbial metabolism in diverse environments - Gloeomargarita lithophora
KEGG pathway glt01120
Organism: Gloeomargarita lithophora (Prokaryotes > Bacteria > Cyanobacteriota > Gloeomargarita)
Derived from the reference map by orthology, which does not show that the pathway is active here.
Class: Pathway map

[Reductive pentose phosphate cycle (Calvin cycle) (module M00165, complete in this genome)]
(1) CO2 + D-Ribulose 1,5-bisphosphate <=> 3-Phospho-D-glycerate. D-Ribulose 1,5-bisphosphate + CO2 + H2O <=> 2 3-Phospho-D-glycerate (R00024, EC 4.1.1.39). Catalysed by ribulose-bisphosphate carboxylase large chain: rbcL (GlitD10_0327); ribulose-bisphosphate carboxylase small chain: rbcS (GlitD10_0325).
(2) 3-Phospho-D-glycerate <=> 3-Phospho-D-glyceroyl phosphate. ATP + 3-Phospho-D-glycerate <=> ADP + 3-Phospho-D-glyceroyl phosphate (R01512, EC 2.7.2.3). Catalysed by phosphoglycerate kinase: pgk (GlitD10_1117).
(3) 3-Phospho-D-glyceroyl phosphate <=> D-Glyceraldehyde 3-phosphate. D-Glyceraldehyde 3-phosphate + Orthophosphate + NAD+ <=> 3-Phospho-D-glyceroyl phosphate + NADH + H+ (R01061, EC 1.2.1.12, 1.2.1.59). Catalysed by glyceraldehyde 3-phosphate dehydrogenase (phosphorylating): gapA (GlitD10_2871); glyceraldehyde-3-phosphate dehydrogenase (NAD(P)+) (phosphorylating): gap2 (GlitD10_2467). Alternatively: D-Glyceraldehyde 3-phosphate + Orthophosphate + NADP+ <=> 3-Phospho-D-glyceroyl phosphate + NADPH + H+ (R01063, EC 1.2.1.59). Catalysed by glyceraldehyde-3-phosphate dehydrogenase (NAD(P)+) (phosphorylating): gap2.
(4) D-Glyceraldehyde 3-phosphate <=> Glycerone phosphate (R01015, EC 5.3.1.1). Catalysed by triosephosphate isomerase (TIM): tpiA (GlitD10_1958).
(5) D-Glyceraldehyde 3-phosphate + Glycerone phosphate <=> D-Fructose 1,6-bisphosphate. D-Fructose 1,6-bisphosphate <=> Glycerone phosphate + D-Glyceraldehyde 3-phosphate (R01068, EC 4.1.2.13). Catalysed by fructose-bisphosphate aldolase, class II: fbaA (GlitD10_0264); fructose-bisphosphate aldolase, class I: fbaB (GlitD10_1935).
(6) D-Fructose 1,6-bisphosphate <=> D-Fructose 6-phosphate. D-Fructose 1,6-bisphosphate + H2O <=> D-Fructose 6-phosphate + Orthophosphate (R00762, EC 3.1.3.11). Catalysed by fructose-1,6-bisphosphatase I: fbp (GlitD10_0605); fructose-1,6-bisphosphatase II / sedoheptulose-1,7-bisphosphatase: glpX-SEBP (GlitD10_0152).
(7) D-Fructose 6-phosphate + D-Glyceraldehyde 3-phosphate <=> D-Erythrose 4-phosphate + D-Xylulose 5-phosphate (R01067, EC 2.2.1.1). Catalysed by transketolase: tktB (GlitD10_0990).
(8) D-Erythrose 4-phosphate + Glycerone phosphate <=> Sedoheptulose 1,7-bisphosphate. Sedoheptulose 1,7-bisphosphate <=> Glycerone phosphate + D-Erythrose 4-phosphate (R01829, EC 4.1.2.13). Catalysed by fructose-bisphosphate aldolase, class II: fbaA; fructose-bisphosphate aldolase, class I: fbaB.
(9) From the product of step 7: D-Erythrose 4-phosphate + D-Fructose 6-phosphate <=> Sedoheptulose 7-phosphate + D-Glyceraldehyde 3-phosphate. Sedoheptulose 7-phosphate + D-Glyceraldehyde 3-phosphate <=> D-Erythrose 4-phosphate + D-Fructose 6-phosphate (R08575, EC 2.2.1.2). Catalysed by transaldolase: talB (GlitD10_2519).
(10) From the product of step 8: Sedoheptulose 1,7-bisphosphate <=> Sedoheptulose 7-phosphate. Sedoheptulose 1,7-bisphosphate + H2O <=> Sedoheptulose 7-phosphate + Orthophosphate (R01845, EC 3.1.3.11, 3.1.3.37). Catalysed by fructose-1,6-bisphosphatase II / sedoheptulose-1,7-bisphosphatase: glpX-SEBP.
(11) Sedoheptulose 7-phosphate + D-Glyceraldehyde 3-phosphate <=> D-Ribose 5-phosphate + D-Xylulose 5-phosphate (R01641, EC 2.2.1.1). Catalysed by transketolase: tktB.
(12) D-Ribose 5-phosphate <=> D-Ribulose 5-phosphate (R01056, EC 5.3.1.6). Catalysed by ribose 5-phosphate isomerase A: rpiA (GlitD10_0894).
(13) From the product of step 11: D-Xylulose 5-phosphate <=> D-Ribulose 5-phosphate. D-Ribulose 5-phosphate <=> D-Xylulose 5-phosphate (R01529, EC 5.1.3.1). Catalysed by ribulose-phosphate 3-epimerase: GlitD10_1340.
(14) D-Ribulose 5-phosphate <=> D-Ribulose 1,5-bisphosphate. ATP + D-Ribulose 5-phosphate <=> ADP + D-Ribulose 1,5-bisphosphate (R01523, EC 2.7.1.19). Catalysed by phosphoribulokinase: prkB (GlitD10_2676).

[Pentose phosphate pathway (Pentose phosphate cycle) (module M00004, complete in this genome)]
(1) beta-D-Glucose 6-phosphate <=> D-Glucono-1,5-lactone 6-phosphate. beta-D-Glucose 6-phosphate + NADP+ <=> D-Glucono-1,5-lactone 6-phosphate + NADPH + H+ (R02736, EC 1.1.1.363, 1.1.1.49). Catalysed by glucose-6-phosphate 1-dehydrogenase: zwf (GlitD10_1597). Alternatively: beta-D-Glucose 6-phosphate + NAD+ <=> D-Glucono-1,5-lactone 6-phosphate + NADH + H+ (R10907, EC 1.1.1.363). Catalysed by glucose-6-phosphate 1-dehydrogenase: zwf.
(2) D-Glucono-1,5-lactone 6-phosphate <=> 6-Phospho-D-gluconate. D-Glucono-1,5-lactone 6-phosphate + H2O <=> 6-Phospho-D-gluconate (R02035, EC 3.1.1.31). Catalysed by 6-phosphogluconolactonase: pgl (GlitD10_2692).
(3) 6-Phospho-D-gluconate <=> D-Ribulose 5-phosphate. 6-Phospho-D-gluconate + NADP+ <=> D-Ribulose 5-phosphate + CO2 + NADPH + H+ (R01528, EC 1.1.1.44). Catalysed by 6-phosphogluconate dehydrogenase: gnd (GlitD10_0075). Alternatively: 6-Phospho-D-gluconate + NAD+ <=> D-Ribulose 5-phosphate + CO2 + NADH + H+ (R10221, EC 1.1.1.343). Catalysed by 6-phosphogluconate dehydrogenase: gnd.
(4) D-Ribulose 5-phosphate <=> D-Xylulose 5-phosphate. Reaction R01529 (GlitD10_1340), as in step 13 of module M00165.
(5) From the product of step 3: D-Ribulose 5-phosphate <=> D-Ribose 5-phosphate. Reaction R01056 (rpiA), as in step 12 of module M00165.
(6) D-Ribose 5-phosphate + D-Xylulose 5-phosphate <=> Sedoheptulose 7-phosphate + D-Glyceraldehyde 3-phosphate. Reaction R01641 (tktB), as in step 11 of module M00165.
(7) Sedoheptulose 7-phosphate + D-Glyceraldehyde 3-phosphate <=> D-Erythrose 4-phosphate + D-Fructose 6-phosphate. Reaction R08575 (talB), as in step 9 of module M00165.
(8) D-Erythrose 4-phosphate + D-Xylulose 5-phosphate <=> D-Fructose 6-phosphate + D-Glyceraldehyde 3-phosphate. Reaction R01067 (tktB), as in step 7 of module M00165.
(9) D-Fructose 6-phosphate <=> alpha-D-Glucose 6-phosphate. alpha-D-Glucose 6-phosphate <=> D-Fructose 6-phosphate (R13199, EC 5.3.1.9). Catalysed by glucose-6-phosphate isomerase: pgi (GlitD10_1535).
(10) alpha-D-Glucose 6-phosphate <=> beta-D-Glucose 6-phosphate (R02739, EC 5.3.1.9). Catalysed by glucose-6-phosphate isomerase: pgi.

[Assimilatory nitrate reduction, nitrate => ammonia (module M00531, complete in this genome)]
(1) Nitrate <=> Nitrite. Nitrite + H2O + 2 Oxidized ferredoxin <=> Nitrate + 2 Reduced ferredoxin (R00791, EC 1.7.7.2). Catalysed by ferredoxin-nitrate reductase: narB (GlitD10_1749).
(2) Nitrite <=> Ammonia. Ammonia + 2 H2O + 6 Oxidized ferredoxin <=> Nitrite + 6 Reduced ferredoxin + 6 H+ (R00790, EC 1.7.7.1). Catalysed by ferredoxin-nitrite reductase: nirA (GlitD10_1750).

[Assimilatory sulfate reduction, sulfate => H2S (module M00176, partly present)]
(1) Sulfate <=> Adenylyl sulfate. ATP + Sulfate <=> Diphosphate + Adenylyl sulfate (R00529, EC 2.7.7.4). Catalysed by sulfate adenylyltransferase: met3 (GlitD10_1945).
(2) Adenylyl sulfate <=> 3'-Phosphoadenylyl sulfate. Reaction R00509. No gene is listed for this step.
(3) 3'-Phosphoadenylyl sulfate <=> Sulfite. Thioredoxin + 3'-Phosphoadenylyl sulfate <=> Thioredoxin disulfide + Sulfite + Adenosine 3',5'-bisphosphate (R02021, EC 1.8.4.8). Catalysed by phosphoadenosine phosphosulfate reductase: cysH (GlitD10_0584).
(4) Sulfite <=> Hydrogen sulfide. Hydrogen sulfide + 6 Oxidized ferredoxin + 3 H2O <=> Sulfite + 6 Reduced ferredoxin + 6 H+ (R00859, EC 1.8.7.1). Catalysed by sulfite reductase (ferredoxin): sir (GlitD10_0583).

[Further reactions]
Acetyl-CoA <=> Malonyl-CoA. ATP + Acetyl-CoA + HCO3- <=> ADP + Orthophosphate + Malonyl-CoA (R00742, EC 6.4.1.2). Catalysed by acetyl-CoA carboxylase, biotin carboxylase subunit: accC (GlitD10_2727); acetyl-CoA carboxylase carboxyl transferase subunit alpha: accA (GlitD10_1101); acetyl-CoA carboxylase carboxyl transferase subunit beta: accD (GlitD10_2792); acetyl-CoA carboxylase biotin carboxyl carrier protein: bccP (GlitD10_0116).
Succinate <=> Fumarate. Quinone + Succinate <=> Hydroquinone + Fumarate (R02164, EC 1.3.5.1). Catalysed by succinate dehydrogenase flavoprotein subunit: sdhA (GlitD10_2227); succinate dehydrogenase iron-sulfur subunit: sdhB (GlitD10_2664); succinate dehydrogenase cytochrome b subunit: GlitD10_2228.
Fumarate <=> (S)-Malate. (S)-Malate <=> Fumarate + H2O (R01082, EC 4.2.1.2). Catalysed by fumarate hydratase, class II: fumC (GlitD10_2316).
Phosphoenolpyruvate <=> Oxaloacetate. Orthophosphate + Oxaloacetate <=> H2O + Phosphoenolpyruvate + CO2 (R00345, EC 4.1.1.31). Catalysed by phosphoenolpyruvate carboxylase: ppc (GlitD10_0734).
2-Oxoglutarate <=> Isocitrate. Isocitrate + NADP+ <=> 2-Oxoglutarate + CO2 + NADPH + H+ (R00267, EC 1.1.1.42). Catalysed by isocitrate dehydrogenase: GlitD10_1932.
Isocitrate <=> cis-Aconitate. Isocitrate <=> cis-Aconitate + H2O (R01900, EC 4.2.1.3). Catalysed by aconitate hydratase 2 / 2-methylisocitrate dehydratase: acnB (GlitD10_0093).
cis-Aconitate <=> Citrate. Citrate <=> cis-Aconitate + H2O (R01325, EC 4.2.1.3). Catalysed by aconitate hydratase 2 / 2-methylisocitrate dehydratase: acnB.
Oxaloacetate + Acetyl-CoA <=> Citrate. Citrate + CoA <=> Acetyl-CoA + H2O + Oxaloacetate (R00351, EC 2.3.3.1, 2.3.3.5). Catalysed by citrate synthase: gltA (GlitD10_0946).
Isocitrate <=> Oxalosuccinate. Isocitrate + NADP+ <=> Oxalosuccinate + NADPH + H+ (R01899, EC 1.1.1.42). Catalysed by isocitrate dehydrogenase: GlitD10_1932.
Oxalosuccinate <=> 2-Oxoglutarate. Oxalosuccinate <=> 2-Oxoglutarate + CO2 (R00268, EC 1.1.1.42). Catalysed by isocitrate dehydrogenase: GlitD10_1932.
5-Oxopentanoate <=> Glutarate. 5-Oxopentanoate + NAD+ + H2O <=> Glutarate + NADH + H+ (R02401, EC 1.2.1.20). Catalysed by succinate-semialdehyde dehydrogenase / glutarate-semialdehyde dehydrogenase: gabD (GlitD10_0670).
Glycine <=> L-Serine. 5,10-Methylenetetrahydrofolate + Glycine + H2O <=> Tetrahydrofolate + L-Serine (R00945, EC 2.1.2.1). Catalysed by glycine hydroxymethyltransferase: GlitD10_2917.
2-Phospho-D-glycerate <=> Phosphoenolpyruvate. 2-Phospho-D-glycerate <=> Phosphoenolpyruvate + H2O (R00658, EC 4.2.1.11). Catalysed by enolase 1/2/3: eno (GlitD10_1878).
Acetate <=> Acetyl phosphate. ATP + Acetate <=> ADP + Acetyl phosphate (R00315, EC 2.7.2.1). Catalysed by acetate kinase: ackA (GlitD10_0261).
Acetate <=> Acetyl-CoA. ATP + Acetate + CoA <=> AMP + Diphosphate + Acetyl-CoA (R00235, EC 6.2.1.1). Catalysed by acetyl-CoA synthetase: acs (GlitD10_0562).
10-Formyltetrahydrofolate <=> 5,10-Methenyltetrahydrofolate. 5,10-Methenyltetrahydrofolate + H2O <=> 10-Formyltetrahydrofolate + H+ (R01655, EC 3.5.4.9). Catalysed by methylenetetrahydrofolate dehydrogenase (NADP+) / methenyltetrahydrofolate cyclohydrolase: folD (GlitD10_0657).
5,10-Methenyltetrahydrofolate <=> 5,10-Methylenetetrahydrofolate. 5,10-Methylenetetrahydrofolate + NADP+ <=> 5,10-Methenyltetrahydrofolate + NADPH (R01220, EC 1.5.1.5). Catalysed by methylenetetrahydrofolate dehydrogenase (NADP+) / methenyltetrahydrofolate cyclohydrolase: folD.
5,10-Methylenetetrahydrofolate <=> 5-Methyltetrahydrofolate. 5-Methyltetrahydrofolate + NAD+ <=> 5,10-Methylenetetrahydrofolate + NADH + H+ (R07168, EC 1.5.1.54). Catalysed by methylenetetrahydrofolate reductase (NADH): metF (GlitD10_2646).
5-Amino-6-(1-D-ribitylamino)uracil <=> 5-Amino-5-(4-hydroxybenzyl)-6-(D-ribitylimino)-5,6-dihydrouracil. 5-Amino-6-(1-D-ribitylamino)uracil + L-Tyrosine + S-Adenosyl-L-methionine <=> 5-Amino-5-(4-hydroxybenzyl)-6-(D-ribitylimino)-5,6-dihydrouracil + Iminoglycine + L-Methionine + 5'-Deoxyadenosine (R12161, EC 2.5.1.147). Catalysed by 5-amino-6-(D-ribitylamino)uracil---L-tyrosine 4-hydroxyphenyl transferase: cofH (GlitD10_1239).
5-Amino-5-(4-hydroxybenzyl)-6-(D-ribitylimino)-5,6-dihydrouracil <=> 7,8-Didemethyl-8-hydroxy-5-deazariboflavin. 5-Amino-5-(4-hydroxybenzyl)-6-(D-ribitylimino)-5,6-dihydrouracil + S-Adenosyl-L-methionine <=> 7,8-Didemethyl-8-hydroxy-5-deazariboflavin + Ammonia + L-Methionine + 5'-Deoxyadenosine (R12162, EC 4.3.1.32). Catalysed by 7,8-didemethyl-8-hydroxy-5-deazariboflavin synthase: cofG (GlitD10_1967).
(2R)-O-Phospho-3-sulfolactate <=> (2R)-3-Sulfolactate. (2R)-O-Phospho-3-sulfolactate + H2O <=> (2R)-3-Sulfolactate + Orthophosphate (R05789, EC 3.1.3.71). Catalysed by 2-phosphosulfolactate phosphatase: comB (GlitD10_0674).
L-Aspartate <=> 4-Phospho-L-aspartate. ATP + L-Aspartate <=> ADP + 4-Phospho-L-aspartate (R00480, EC 2.7.2.4). Catalysed by aspartate kinase: lysC (GlitD10_2289).
4-Phospho-L-aspartate <=> L-Aspartate 4-semialdehyde. L-Aspartate 4-semialdehyde + Orthophosphate + NADP+ <=> 4-Phospho-L-aspartate + NADPH + H+ (R02291, EC 1.2.1.11). Catalysed by aspartate-semialdehyde dehydrogenase: asd (GlitD10_1099).
2-Dehydro-3-deoxy-6-phospho-D-gluconate <=> Pyruvate + D-Glyceraldehyde 3-phosphate. 2-Dehydro-3-deoxy-6-phospho-D-gluconate <=> D-Glyceraldehyde 3-phosphate + Pyruvate (R05605, EC 4.1.2.14). Catalysed by 2-dehydro-3-deoxyphosphogluconate aldolase / (4S)-4-hydroxy-2-oxoglutarate aldolase: eda (GlitD10_1214).
(Z)-But-2-ene-1,2,3-tricarboxylate <=> (2S,3R)-3-Hydroxybutane-1,2,3-tricarboxylate. (2S,3R)-3-Hydroxybutane-1,2,3-tricarboxylate <=> (Z)-But-2-ene-1,2,3-tricarboxylate + H2O (R04425, EC 4.2.1.99). Catalysed by aconitate hydratase 2 / 2-methylisocitrate dehydratase: acnB.
Glycolate <=> Glyoxylate. Glycolate + Oxygen <=> Glyoxylate + Hydrogen peroxide (R00475, EC 1.1.3.15). Catalysed by glycolate dehydrogenase FAD-linked subunit: glcD (GlitD10_0312); glycolate dehydrogenase FAD-binding subunit: glcE (GlitD10_1334); glycolate dehydrogenase iron-sulfur subunit: glcF (GlitD10_1063).
Glycolate <=> Glyoxylate. Glycolate + Acceptor <=> Glyoxylate + Reduced acceptor (R00476, EC 1.1.99.14). Catalysed by glycolate dehydrogenase FAD-linked subunit: glcD; glycolate dehydrogenase FAD-binding subunit: glcE; glycolate dehydrogenase iron-sulfur subunit: glcF.
Pyruvate <=> Phosphoenolpyruvate. ATP + Pyruvate <=> ADP + Phosphoenolpyruvate (R00200, EC 2.7.1.40). Catalysed by pyruvate kinase: pyk (GlitD10_0282).
Pyruvate <=> Acetyl-CoA. Pyruvate + CoA + NAD+ <=> Acetyl-CoA + CO2 + NADH + H+ (R00209, EC 1.2.1.104). Catalysed by pyruvate dehydrogenase E1 component subunit alpha: pdhA (GlitD10_1167); pyruvate dehydrogenase E1 component subunit beta: pdhB (GlitD10_1166); dihydrolipoyl dehydrogenase: lpd (GlitD10_2229); pyruvate dehydrogenase E2 component (dihydrolipoyllysine-residue acetyltransferase): aceF (GlitD10_2666).
Succinate semialdehyde <=> Succinate. Succinate semialdehyde + NAD+ + H2O <=> Succinate + NADH + H+ (R00713, EC 1.2.1.16). Catalysed by succinate-semialdehyde dehydrogenase / glutarate-semialdehyde dehydrogenase: gabD.
Succinate semialdehyde <=> Succinate. Succinate semialdehyde + NADP+ + H2O <=> Succinate + NADPH + H+ (R00714, EC 1.2.1.16, 1.2.1.79). Catalysed by succinate-semialdehyde dehydrogenase / glutarate-semialdehyde dehydrogenase: gabD.
L-Glutamate <=> L-Glutamine. 2 L-Glutamate + 2 Oxidized ferredoxin <=> L-Glutamine + 2-Oxoglutarate + 2 Reduced ferredoxin + 2 H+ (R00021, EC 1.4.7.1). Catalysed by glutamate synthase (ferredoxin): GlitD10_1433.
2-Oxoglutarate <=> Succinyl-CoA. 2-Oxoglutarate + CoA + NAD+ <=> Succinyl-CoA + CO2 + NADH + H+ (R08549, EC 1.2.1.105). Catalysed by dihydrolipoyl dehydrogenase: lpd.
L-Glutamate <=> L-Glutamyl-tRNA(Glu). tRNA(Glu) + L-Glutamate + ATP <=> L-Glutamyl-tRNA(Glu) + Diphosphate + AMP (R05578, EC 6.1.1.17). Catalysed by glutamyl-tRNA synthetase: gltX (GlitD10_1845).
L-Glutamyl-tRNA(Glu) <=> (S)-4-Amino-5-oxopentanoate. L-Glutamyl-tRNA(Glu) + NADPH + H+ <=> (S)-4-Amino-5-oxopentanoate + tRNA(Glu) + NADP+ (R04109, EC 1.2.1.70). Catalysed by glutamyl-tRNA reductase: hemA (GlitD10_0153).
(S)-4-Amino-5-oxopentanoate <=> 5-Aminolevulinate. 5-Aminolevulinate <=> (S)-4-Amino-5-oxopentanoate (R02272, EC 5.4.3.8). Catalysed by glutamate-1-semialdehyde 2,1-aminomutase: hemL (GlitD10_1112), GlitD10_1641.
5-Aminolevulinate <=> Porphobilinogen. 2 5-Aminolevulinate <=> Porphobilinogen + 2 H2O (R00036, EC 4.2.1.24). Catalysed by porphobilinogen synthase: GlitD10_2670.
Porphobilinogen <=> Hydroxymethylbilane. 4 Porphobilinogen + H2O <=> Hydroxymethylbilane + 4 Ammonia (R00084, EC 2.5.1.61). Catalysed by hydroxymethylbilane synthase: GlitD10_1201.
Hydroxymethylbilane <=> Uroporphyrinogen III. Hydroxymethylbilane <=> Uroporphyrinogen III + H2O (R03165, EC 4.2.1.75). Catalysed by uroporphyrinogen III methyltransferase / synthase: cobA-hemD (GlitD10_0147).
Uroporphyrinogen III <=> Precorrin 2. 2 S-Adenosyl-L-methionine + Uroporphyrinogen III <=> 2 S-Adenosyl-L-homocysteine + Precorrin 2 (R03194, EC 2.1.1.107). Catalysed by uroporphyrin-III C-methyltransferase: cobA (GlitD10_0405); uroporphyrinogen III methyltransferase / synthase: cobA-hemD.
3-Phospho-D-glycerate <=> 3-Phosphonooxypyruvate. 3-Phospho-D-glycerate + NAD+ <=> 3-Phosphonooxypyruvate + NADH + H+ (R01513, EC 1.1.1.95). Catalysed by D-3-phosphoglycerate dehydrogenase / 2-oxoglutarate reductase: GlitD10_1657.
D-Fructose 6-phosphate <=> D-Erythrose 4-phosphate. D-Fructose 6-phosphate + Orthophosphate <=> Acetyl phosphate + D-Erythrose 4-phosphate + H2O (R00761, EC 4.1.2.22). Catalysed by xylulose-5-phosphate/fructose-6-phosphate phosphoketolase: GlitD10_2477.
D-Ribose 5-phosphate <=> 5-Phospho-alpha-D-ribose 1-diphosphate. ATP + D-Ribose 5-phosphate <=> AMP + 5-Phospho-alpha-D-ribose 1-diphosphate (R01049, EC 2.7.6.1). Catalysed by ribose-phosphate pyrophosphokinase: prsA (GlitD10_1681).
L-Serine <=> O-Acetyl-L-serine. L-Serine + Acetyl-CoA <=> O-Acetyl-L-serine + CoA (R00586, EC 2.3.1.30). Catalysed by serine O-acetyltransferase: cysE (GlitD10_0221).
Hydrogen sulfide + O-Acetyl-L-serine <=> Acetate + L-Cysteine. O-Acetyl-L-serine + Hydrogen sulfide <=> L-Cysteine + Acetate (R00897, EC 2.5.1.47). Catalysed by cysteine synthase: cysK-1 (GlitD10_1860), cysK-2 (GlitD10_2911).
L-Serine <=> 5,10-Methylenetetrahydromethanopterin. L-Serine + 5,6,7,8-Tetrahydromethanopterin <=> 5,10-Methylenetetrahydromethanopterin + Glycine + H2O (R09099, EC 2.1.2.1). Catalysed by glycine hydroxymethyltransferase: GlitD10_2917.
2-Phospho-D-glycerate <=> 3-Phospho-D-glycerate (R01518, EC 5.4.2.12). Catalysed by 2,3-bisphosphoglycerate-independent phosphoglycerate mutase: gpmI (GlitD10_1557).
alpha-D-Glucose 6-phosphate <=> beta-D-Fructose 6-phosphate (R02740, EC 5.3.1.9). Catalysed by glucose-6-phosphate isomerase: pgi.
4-Hydroxybenzoate <=> Phenol. 4-Hydroxybenzoate <=> Phenol + CO2 (R01238, EC 4.1.1.61). Catalysed by flavin prenyltransferase: ubiX (GlitD10_0884).
L-Aspartate 4-semialdehyde <=> (2S,4S)-4-Hydroxy-2,3,4,5-tetrahydrodipicolinate. L-Aspartate 4-semialdehyde + Pyruvate <=> (2S,4S)-4-Hydroxy-2,3,4,5-tetrahydrodipicolinate + H2O (R10147, EC 4.3.3.7). Catalysed by 4-hydroxy-tetrahydrodipicolinate synthase: dapA (GlitD10_1000).
Ammonia <=> L-Glutamine. ATP + L-Glutamate + Ammonia <=> ADP + Orthophosphate + L-Glutamine (R00253, EC 6.3.1.2). Catalysed by glutamine synthetase: glnA (GlitD10_2240).
3'-Phosphoadenylyl sulfate <=> Adenylyl sulfate. 3'-Phosphoadenylyl sulfate + H2O <=> Adenylyl sulfate + Orthophosphate (R00508, EC 3.1.3.7). Catalysed by 3'(2'), 5'-bisphosphate nucleotidase: GlitD10_1729.
Thiosulfate <=> Sulfite. Thiosulfate + Cyanide ion <=> Sulfite + Thiocyanate (R01931, EC 2.8.1.1). Catalysed by thiosulfate/3-mercaptopyruvate sulfurtransferase: GlitD10_2342.
UDP-glucose <=> UDP-glucuronate. UDP-glucose + H2O + 2 NAD+ <=> UDP-glucuronate + 2 NADH + 2 H+ (R00286, EC 1.1.1.22). Catalysed by UDPglucose 6-dehydrogenase: ugd (GlitD10_0389).
(R)-Lactate <=> Pyruvate. (R)-Lactate + NAD+ <=> Pyruvate + NADH + H+ (R00704, EC 1.1.1.28). Catalysed by D-lactate dehydrogenase: ldhA (GlitD10_2476).
D-Fructose 1-phosphate <=> Glycerone phosphate. D-Fructose 1-phosphate <=> Glycerone phosphate + D-Glyceraldehyde (R02568, EC 4.1.2.13). Catalysed by fructose-bisphosphate aldolase, class II: fbaA; fructose-bisphosphate aldolase, class I: fbaB.
beta-D-Glucose <=> D-Glucono-1,5-lactone. beta-D-Glucose + NAD+ <=> D-Glucono-1,5-lactone + NADH + H+ (R01520, EC 1.1.1.47). Catalysed by glucose 1-dehydrogenase: gdh (GlitD10_0507).
D-Glucono-1,5-lactone <=> D-Gluconic acid. D-Glucono-1,5-lactone + H2O <=> D-Gluconic acid (R01519, EC 3.1.1.17). Catalysed by gluconolactonase: GlitD10_1109.
beta-D-Glucose <=> D-Glucono-1,5-lactone. beta-D-Glucose + NADP+ <=> D-Glucono-1,5-lactone + NADPH + H+ (R01521, EC 1.1.1.47). Catalysed by glucose 1-dehydrogenase: gdh.
beta-D-Glucose <=> beta-D-Glucose 6-phosphate. ATP + beta-D-Glucose <=> ADP + beta-D-Glucose 6-phosphate (R01600, EC 2.7.1.2). Catalysed by glucokinase: glk (GlitD10_0987); glucokinase: GlitD10_0668.
beta-D-Glucose <=> beta-D-Glucose 6-phosphate. Polyphosphate + beta-D-Glucose <=> Polyphosphate + beta-D-Glucose 6-phosphate (R02187, EC 2.7.1.63). Catalysed by polyphosphate glucokinase: ppgK (GlitD10_1440).
alpha-D-Glucose <=> alpha-D-Glucose 6-phosphate. ATP + alpha-D-Glucose <=> ADP + alpha-D-Glucose 6-phosphate (R01786, EC 2.7.1.2). Catalysed by glucokinase: glk; glucokinase: GlitD10_0668.
alpha-D-Glucose <=> alpha-D-Glucose 6-phosphate. Polyphosphate + alpha-D-Glucose <=> Polyphosphate + alpha-D-Glucose 6-phosphate (R02189, EC 2.7.1.63). Catalysed by polyphosphate glucokinase: ppgK.
D-Glucose 1-phosphate <=> alpha-D-Glucose 6-phosphate (R00959, EC 5.4.2.2). Catalysed by phosphoglucomutase: pgm (GlitD10_2475).
Benzoyl phosphate <=> Benzoate. Benzoyl phosphate + H2O <=> Benzoate + Orthophosphate (R01421, EC 3.6.1.7). Catalysed by acylphosphatase: acyP (GlitD10_2382).
Pyridoxamine <=> Pyridoxal. Pyridoxamine + H2O + Oxygen <=> Pyridoxal + Ammonia + Hydrogen peroxide (R01710, EC 1.4.3.5). Catalysed by pyridoxamine 5'-phosphate oxidase: GlitD10_1035, GlitD10_1414.
Pyridoxine <=> Pyridoxal. Pyridoxine + Oxygen <=> Pyridoxal + Hydrogen peroxide (R01711, EC 1.4.3.5). Catalysed by pyridoxamine 5'-phosphate oxidase: GlitD10_1035, GlitD10_1414.
L-Homoserine <=> O-Phospho-L-homoserine. ATP + L-Homoserine <=> ADP + O-Phospho-L-homoserine (R01771, EC 2.7.1.39). Catalysed by homoserine kinase: thrB1 (GlitD10_2656).
O-Phospho-L-homoserine <=> L-Threonine. O-Phospho-L-homoserine + H2O <=> L-Threonine + Orthophosphate (R01466, EC 4.2.3.1). Catalysed by threonine synthase: thrC-1 (GlitD10_1305), thrC-2 (GlitD10_2577).
L-Homoserine <=> L-Aspartate 4-semialdehyde. L-Homoserine + NAD+ <=> L-Aspartate 4-semialdehyde + NADH + H+ (R01773, EC 1.1.1.3). Catalysed by homoserine dehydrogenase: GlitD10_1025.
L-Homoserine <=> L-Aspartate 4-semialdehyde. L-Homoserine + NADP+ <=> L-Aspartate 4-semialdehyde + NADPH + H+ (R01775, EC 1.1.1.3). Catalysed by homoserine dehydrogenase: GlitD10_1025.
(S)-Lactate <=> Pyruvate. (S)-Lactate + NAD+ <=> Pyruvate + NADH + H+ (R00703, EC 1.1.1.27). Catalysed by L-lactate dehydrogenase: ldh (GlitD10_1672).
epsilon-Caprolactone <=> 6-Hydroxyhexanoic acid. epsilon-Caprolactone + H2O <=> 6-Hydroxyhexanoic acid (R03751, EC 3.1.1.17). Catalysed by gluconolactonase: GlitD10_1109.
LL-2,6-Diaminoheptanedioate <=> meso-2,6-Diaminoheptanedioate (R02735, EC 5.1.1.7). Catalysed by diaminopimelate epimerase: dapF (GlitD10_2034).
meso-2,6-Diaminoheptanedioate <=> L-Lysine. meso-2,6-Diaminoheptanedioate <=> L-Lysine + CO2 (R00451, EC 4.1.1.20). Catalysed by diaminopimelate decarboxylase: lysA (GlitD10_2211).
2,3,4,5-Tetrahydrodipicolinate <=> (2S,4S)-4-Hydroxy-2,3,4,5-tetrahydrodipicolinate. 2,3,4,5-Tetrahydrodipicolinate + NAD+ + H2O <=> (2S,4S)-4-Hydroxy-2,3,4,5-tetrahydrodipicolinate + NADH + H+ (R04198, EC 1.17.1.8). Catalysed by 4-hydroxy-tetrahydrodipicolinate reductase: dapB (GlitD10_2956).
2,3,4,5-Tetrahydrodipicolinate <=> (2S,4S)-4-Hydroxy-2,3,4,5-tetrahydrodipicolinate. 2,3,4,5-Tetrahydrodipicolinate + NADP+ + H2O <=> (2S,4S)-4-Hydroxy-2,3,4,5-tetrahydrodipicolinate + NADPH + H+ (R04199, EC 1.17.1.8). Catalysed by 4-hydroxy-tetrahydrodipicolinate reductase: dapB.
Protoanemonin <=> cis-Acetylacrylate. Protoanemonin + H2O <=> cis-Acetylacrylate (R05510, EC 3.1.1.45). Catalysed by carboxymethylenebutenolidase: GlitD10_1762, GlitD10_2541.
N-Succinyl-LL-2,6-diaminoheptanedioate <=> N-Succinyl-2-L-amino-6-oxoheptanedioate. N-Succinyl-LL-2,6-diaminoheptanedioate + 2-Oxoglutarate <=> N-Succinyl-2-L-amino-6-oxoheptanedioate + L-Glutamate (R04475, EC 2.6.1.17). Catalysed by acetylornithine/N-succinyldiaminopimelate aminotransferase: argD (GlitD10_2584).
cis-4-Carboxymethylenebut-2-en-4-olide <=> 2-Maleylacetate. cis-4-Carboxymethylenebut-2-en-4-olide + H2O <=> 2-Maleylacetate (R03893, EC 3.1.1.45). Catalysed by carboxymethylenebutenolidase: GlitD10_1762, GlitD10_2541.
cis-2-Chloro-4-carboxymethylenebut-2-en-1,4-olide <=> 2-Chloromaleylacetate. cis-2-Chloro-4-carboxymethylenebut-2-en-1,4-olide + H2O <=> 2-Chloromaleylacetate (R05511, EC 3.1.1.45). Catalysed by carboxymethylenebutenolidase: GlitD10_1762, GlitD10_2541.
trans-4-Carboxymethylenebut-2-en-4-olide <=> 2-Maleylacetate. trans-4-Carboxymethylenebut-2-en-4-olide + H2O <=> 2-Maleylacetate (R06838, EC 3.1.1.45). Catalysed by carboxymethylenebutenolidase: GlitD10_1762, GlitD10_2541.
Urea-1-carboxylate <=> CO2. Urea-1-carboxylate + H2O <=> 2 CO2 + 2 Ammonia (R00005, EC 3.5.1.54). Catalysed by allophanate hydrolase: GlitD10_1983.
2,5-Dichloro-carboxymethylenebut-2-en-4-olide <=> 2,5-Dichloro-4-oxohex-2-enedioate. 2,5-Dichloro-carboxymethylenebut-2-en-4-olide + H2O <=> 2,5-Dichloro-4-oxohex-2-enedioate (R06835, EC 3.1.1.45). Catalysed by carboxymethylenebutenolidase: GlitD10_1762, GlitD10_2541.
Trinitrotoluene <=> 4-Hydroxylamino-2,6-dinitrotoluene. Trinitrotoluene + 2 NADPH + 2 H+ <=> 4-Hydroxylamino-2,6-dinitrotoluene + 2 NADP+ + H2O (R08014, EC 1.-.-.-). Catalysed by N-ethylmaleimide reductase: nemA (GlitD10_2548).
Trinitrotoluene <=> 4-Hydroxylamino-2,6-dinitrotoluene. Trinitrotoluene + 2 NADH + 2 H+ <=> 4-Hydroxylamino-2,6-dinitrotoluene + 2 NAD+ + H2O (R08017, EC 1.-.-.-). Catalysed by N-ethylmaleimide reductase: nemA.
Trinitrotoluene <=> 2-Hydroxylamino-4,6-dinitrotoluene. Trinitrotoluene + 2 NADH + 2 H+ <=> 2-Hydroxylamino-4,6-dinitrotoluene + 2 NAD+ + H2O (R08042, EC 1.-.-.-). Catalysed by N-ethylmaleimide reductase: nemA.
5-Fluoromuconolactone <=> 2-Maleylacetate. 5-Fluoromuconolactone + H2O <=> 2-Maleylacetate + Hydrofluoric acid (R08120, EC 3.1.1.45). Catalysed by carboxymethylenebutenolidase: GlitD10_1762, GlitD10_2541.
4-Fluoromuconolactone <=> 2-Maleylacetate. 4-Fluoromuconolactone + H2O <=> 2-Maleylacetate + Hydrofluoric acid (R08121, EC 3.1.1.45). Catalysed by carboxymethylenebutenolidase: GlitD10_1762, GlitD10_2541.
2,3,5-Trichlorodienelactone <=> 2,3,5-Trichloromaleylacetate. 2,3,5-Trichlorodienelactone + H2O <=> 2,3,5-Trichloromaleylacetate (R09136, EC 3.1.1.45). Catalysed by carboxymethylenebutenolidase: GlitD10_1762, GlitD10_2541.
3-Chloro-2-methyldienelactone <=> 3-Chloro-2-methylmaleylacetate. 3-Chloro-2-methyldienelactone + H2O <=> 3-Chloro-2-methylmaleylacetate (R09220, EC 3.1.1.45). Catalysed by carboxymethylenebutenolidase: GlitD10_1762, GlitD10_2541.
2-Chloro-5-methyl-cis-dienelactone <=> 2-Chloro-5-methylmaleylacetate. 2-Chloro-5-methyl-cis-dienelactone + H2O <=> 2-Chloro-5-methylmaleylacetate (R09222, EC 3.1.1.45). Catalysed by carboxymethylenebutenolidase: GlitD10_1762, GlitD10_2541.
Guanidine <=> Carboxyguanidine. ATP + Guanidine + HCO3- <=> ADP + Orthophosphate + Carboxyguanidine (R13626, EC 6.3.4.26). Catalysed by urea/guanidine carboxylase: GlitD10_1649.

[Modules complete in this genome]
Pentose phosphate pathway (Pentose phosphate cycle) (M00004)
Pentose phosphate pathway, oxidative phase, glucose-6P => ribulose-5P (M00006)
Pentose phosphate pathway, non-oxidative phase, fructose-6P => ribose-5P (M00007)
Assimilatory nitrate reduction, nitrate => ammonia (M00531)
Reductive pentose phosphate cycle (Calvin cycle) (M00165)
